AGORA2 Escherichia coli KTE222: Tryptophan metabolism
Organism: Escherichia coli KTE222
18 reactions and 29 genes.

1. 5-Hydroxy-L-Tryptophan Decarboxy-Lyase, EC 4.1.1.28
   5-hydroxy-L-tryptophan + H+ -> CO2 + Serotonin  (cytosol)
   Genes: A17I_RS15665 or WP_001005579.1

2. 5-Hydroxykynurenamine Decarboxy-Lyase, EC 4.1.1.28
   5-hydroxykynurenine + H+ -> 5-Hydroxykynurenamine + CO2  (cytosol)
   Genes: A17I_RS15665 or WP_001005579.1

3. Acetyl Coenzyme A C-Acetyltransferase, EC 2.3.1.9
   2 Acetyl-CoA <-> Acetoacetyl-CoA + CoA  (cytosol)
   Genes: (A17I_RS01540 or WP_000438729.1 or WP_000531954.1 or A17I_RS02095 or A17I_RS16240) or (A17I_RS02095 or WP_000656029.1 or A17I_RS16240 or A17I_RS01540 or WP_000786527.1 or A17I_RS21285)

4. anthranilate synthase, EC 4.1.3.27
   chorismate + L-glutamine -> anthranilate + L-glutamate + H+ + Pyruvate  (cytosol)
   Genes: 1181768.3.3246_1.peg or 1181768.3.4059_1.peg

5. anthranilate phosphoribosyltransferase, EC 2.4.2.18
   anthranilate + 5-Phospho-alpha-D-ribose 1-diphosphate -> Diphosphate + N-(5-Phospho-D-ribosyl)anthranilate  (cytosol)
   Genes: 1181768.3.3245_5.peg

6. phosphoribosylanthranilate isomerase, EC 5.3.1.24
   N-(5-Phospho-D-ribosyl)anthranilate <-> 1-(2-Carboxyphenylamino)-1-deoxy-D-ribulose 5-phosphate  (cytosol)
   Genes: 1181768.3.3244_9_6.peg

7. indole-3-glycerol-phosphate synthase, EC 4.1.1.48
   1-(2-Carboxyphenylamino)-1-deoxy-D-ribulose 5-phosphate + H+ -> C-(3-Indolyl)-glycerol 3-phosphate + CO2 + H2O  (cytosol)
   Genes: 1181768.3.3244_9_6.peg

8. tryptophan synthase (indoleglycerol phosphate), EC 4.2.1.20
   C-(3-Indolyl)-glycerol 3-phosphate + L-serine -> Glyceraldehyde 3-phosphate + H2O + L-tryptophan  (cytosol)
   Genes: 1181768.3.3242_10.peg or 1181768.3.3243_11.peg

9. (1S,2R)-1-C-(indol-3-yl)glycerol 3-phosphate, EC 4.2.1.20
   C-(3-Indolyl)-glycerol 3-phosphate <-> Glyceraldehyde 3-phosphate + Indole  (cytosol)
   Genes: (A17I_RS07260 and A17I_RS07265) or A17I_RS11575

10. tryptophan synthase (indole), EC 4.2.1.122, 4.2.1.20
   Indole + L-serine -> H2O + L-tryptophan  (cytosol)
   Genes: (A17I_RS07260 and A17I_RS07265) or A17I_RS11575

11. L-Tryptophan Decarboxy-Lyase, EC 4.1.1.28
   H+ + L-tryptophan -> CO2 + Tryptamine  (cytosol)
   Genes: A17I_RS15665 or WP_001005579.1

12. Tryptophan 2-monooxygenase, EC 1.13.12.3
   O2 + L-tryptophan -> CO2 + H2O + Indole-3-acetamide  (cytosol)

13. Tryptophanase (L-tryptophan) irreversible
   H2O + L-tryptophan -> Indole + Ammonium + Pyruvate  (cytosol)

14. anthranilate synthase 2, EC 4.1.3.27
   chorismate + Ammonium -> anthranilate + H2O + H+ + Pyruvate  (cytosol)
   Genes: (A17I_RS07245 and A17I_RS07250) or (WP_000052202.1 or A17I_RS11740)

15. 5-(2-Formylethyl)-4,6-dihydroxypicolinate: NADP+ Oxidoreductase
   5-(beta-Formylethyl)-4,6-dihydroxypicolinate + H2O + NADP+ <-> 5-(beta-Carboxyethyl)-4,6-dihydroxypicolinate + 2 H+ + NADPH  (cytosol)
   Genes: A17I_RS18245 or WP_001289162.1 or WP_000799956.1

16. 5-(2-Formylethyl)-4,6-dihydroxypicolinate: NAD+ Oxidoreductase
   5-(beta-Formylethyl)-4,6-dihydroxypicolinate + H2O + NAD+ <-> 5-(beta-Carboxyethyl)-4,6-dihydroxypicolinate + 2 H+ + NADH  (cytosol)
   Genes: WP_000799956.1 or A17I_RS18245 or WP_001289162.1

17. Catalase, EC 1.11.1.6
   2 3-hydroxyanthranilate + 4 O2 -> Cinnavalininate + 2 Hydrogen peroxide + 4 H+ + 2 superoxide  (cytosol)
   Genes: A17I_RS15730 or A17I_RS04640

18. Picolinic Acid Decarboxylase, EC 4.1.1.45
   cis,cis-2-amino-3-(3-oxoprop-1-enyl)but-2-enedioate + H+ -> 2-aminomuconate 6-semialdehyde(1-) + CO2  (cytosol)
   Genes: WP_001265681.1